1260222.3 (emmamglass/PATHGENN): Pantothenate and CoA biosynthesis
Organism: Chlamydia trachomatis IU824
3 reactions and 3 genes.
The model file names no subsystems; reactions are grouped by the subsystem or pathway that their identifiers have in BiGG, VMH, KEGG or MetaCyc, so a group may be only a fragment of its pathway.
Identifiers like ctr:CT_492 are KEGG genes, often of other species, which seem to stand in for this genome's matching genes.

1. Dephospho-Coa Kinase, EC 2.7.1.24
   Dephospho-CoA + ATP → ADP + CoA + H+  (cytosol)
   Genes: ctr:CT_492

2. Dephospho-CoA nucleotidohydrolase, EC 3.6.1.9
   H2O + Dephospho-CoA ⇌ Phosphopantetheine + AMP + 2 H+  (cytosol)
   Genes: pca:Pcar_1432

3. CoA:apo-[acyl-carrier-protein] pantetheinephosphotransferase, EC 2.7.8.-, 2.7.8.7
   apo-ACP + CoA ⇌ Adenosine 3-5-bisphosphate + ACP  (cytosol)
   Genes: ctg:E11023_00520

Genes: ctr:CT_492, pca:Pcar_1432, ctg:E11023_00520